Glutamate Metabolism in an organism or community that the file does not name
Subsystem of target_model_Cluster04_nrps (kaist-sbml/gem), a genome-scale metabolic model of an organism or community that the file does not name. It holds 5 reactions and 8 genes.

1. Glutamate Decarboxylase, EC 4.1.1.15
   H+ + L-Glutamate => 4-Aminobutanoate + CO2  (cytoplasm)
   Genes: SAP1_RS24120 or SAP1_RS18665

2. glutamate dehydrogenase (NAD, irreversible), EC 1.4.1.2, 1.4.1.3, 1.4.1.4
   NAD+ + L-Glutamate + H2O => H+ + NADH + 2-Oxoglutarate + Ammonium  (cytoplasm)
   Genes: SAP1_RS26250

3. glutamate synthase (NADH2), EC 1.4.1.14
   H+ + L-Glutamine + NADH + 2-Oxoglutarate => 2 L-Glutamate + NAD+  (cytoplasm)
   Genes: SAP1_RS32290 or SAP1_RS31950

4. glutamine synthetase, EC 6.3.1.2
   ATP + L-Glutamate + Ammonium => H+ + ADP + Phosphate + L-Glutamine  (cytoplasm)
   Genes: SAP1_RS31020 or SAP1_RS30760

5. glutaminase, EC 1.4.1.13, 1.4.7.1, 3.5.1.2
   H2O + L-Glutamine => L-Glutamate + Ammonium  (cytoplasm)
   Genes: SAP1_RS07065

Genes: SAP1_RS24120, SAP1_RS18665, SAP1_RS26250, SAP1_RS07065, SAP1_RS31020, SAP1_RS30760, SAP1_RS32290, SAP1_RS31950